One subsystem of Generated by homology with MetaCyc database (JunGeng/Microbiota-D3), a genome-scale metabolic model of an organism or community that the file does not name: 9 reactions and 10 genes.

1. fructose-bisphosphate aldolase;fructose-1,6-bisphosphate aldolase;D-fructose-1,6-bisphosphate D-glyceraldehyde-3-phosphate-lyase (glycerone-phosphate-forming);fructose bisphosphate aldolase;D-fructose 1,6-bisphosphate aldolase, EC 4.1.2.13
   beta-D-fructose 1,6-bisphosphate <-> glycerone phosphate + D-glyceraldehyde 3-phosphate  (system)
   Genes: WP_012740054.1

2. triose phosphate isomerase;D-glyceraldehyde-3-phosphate aldose-ketose-isomerase;triosephosphate isomerase;triose-phosphate isomerase, EC 5.3.1.1
   D-glyceraldehyde 3-phosphate <-> glycerone phosphate  (system)
   Genes: WP_012739422.1 or WP_041688118.1

3. glyceraldehyde-3-phosphate dehydrogenase;NAD-dependent glyceraldehyde-3-phosphate dehydrogenase;NAD+-dependent glyceraldehyde-3-phosphate dehydrogenase;glyceraldehyde 3-phosphate dehydrogenase, EC 1.2.1.12
   D-glyceraldehyde 3-phosphate + NAD+ + phosphate <-> 3-phospho-D-glyceroyl-phosphate + NADH + H+  (system)
   Genes: WP_012739424.1

4. phosphoglycerate kinase;3-phosphoglycerate kinase, EC 2.7.2.3
   ATP + 3-phospho-D-glycerate <-> ADP + 3-phospho-D-glyceroyl-phosphate  (system)
   Genes: WP_041688118.1

5. 2,3-bisphosphoglycerate-independent phosphoglycerate mutase;2,3-bisphosphoglycerate-dependent phosphoglycerate mutase;cofactor-independent phosphoglycerate mutase, EC 5.4.2.12
   2-phospho-D-glycerate <-> 3-phospho-D-glycerate  (system)
   Genes: WP_012738562.1 or WP_012739421.1

6. enolase;phosphoglycerate enolase;phosphopyruvate hydratase, EC 4.2.1.11
   2-phospho-D-glycerate <-> phosphoenolpyruvate + H2O  (system)
   Genes: WP_012739625.1

7. phosphohexose isomerase;phosphoglucose isomerase;glucose-6-phosphate isomerase;Glucose-6-phosphate isomerase;glucose 6-phosphate isomerase, EC 5.3.1.9
   D-glucose-6-phosphate <-> beta-D-fructofuranose 6-phosphate  (system)
   Genes: WP_012738324.1

8. phosphoenolpyruvate carboxykinase (ATP), EC 4.1.1.49
   ATP + oxaloacetate -> ADP + CO2 + phosphoenolpyruvate  (system)
   Genes: WP_012739404.1

9. malate dehydrogenase (oxaloacetate-decarboxylating) (NADP+), EC 1.1.1.40
   (S)-malate + NADP+ -> CO2 + NADPH + pyruvate  (system)
   Genes: WP_012739676.1

Subsystem: gluconeogenesis I